Ubiquinone and other terpenoid-quinone biosynthesis in Bacillus atrophaeus str Dugway
Subsystem of AGORA2 Bacillus atrophaeus str Dugway, a genome-scale metabolic model of Bacillus atrophaeus str Dugway, version 2.01. It holds 18 reactions and 12 genes.

1. Chorismate pyruvate lyase (CHRPL), EC 4.1.3.40
   chorismate -> 4-hydroxybenzoate + Pyruvate  (cytosol)

2. Hydroxybenzoate octaprenyltransferase (HBZOPT), EC 2.5.1.39
   4-hydroxybenzoate + all-trans-Octaprenyl diphosphate -> 3-Octaprenyl-4-hydroxybenzoate + Diphosphate  (cytosol)

3. Octaprenyl-hydroxybenzoate decarboxylase (OPHBDC), EC 4.1.1.-
   3-Octaprenyl-4-hydroxybenzoate + H+ -> 2-Octaprenylphenol + CO2  (cytosol)

4. 2-Octaprenylphenol hydroxylase (anaerobic) (OPHHX3)
   2-Octaprenylphenol + 2 ATP + 3 H2O + NAD+ -> 2-Octaprenyl-6-hydroxyphenol + 2 ADP + 3 H+ + NADH + 2 phosphate  (cytosol)

5. 2-octaprenyl-6-hydroxyphenol methylase (OHPHM), EC 2.1.1.222, 2.1.1.64
   2-Octaprenyl-6-hydroxyphenol + S-Adenosyl-L-methionine -> 2-Octaprenyl-6-methoxyphenol + S-Adenosyl-L-homocysteine + H+  (cytosol)

6. 2-octaprenyl-6-methoxyphenol hydroxylase (anaerobic) (OMPHHX3), EC 1.14.13.-
   2-Octaprenyl-6-methoxyphenol + 2 ATP + 3 H2O + NAD+ -> 2-Octaprenyl-6-methoxy-1,4-benzoquinol + 2 ADP + 3 H+ + NADH + 2 phosphate  (cytosol)

7. 2-Octaprenyl-6-methoxy-benzoquinol methylase (OMBZLM), EC 2.1.1.201
   2-Octaprenyl-6-methoxy-1,4-benzoquinol + S-Adenosyl-L-methionine -> 2-Octaprenyl-3-methyl-6-methoxy- 1,4-benzoquinol + S-Adenosyl-L-homocysteine + H+  (cytosol)

8. 2-Octaprenyl-3-methyl-6-methoxy-1,4-benzoquinol hydroxylase (anaerobic) (OMMBLHX3), EC 1.14.13.-
   2-Octaprenyl-3-methyl-6-methoxy- 1,4-benzoquinol + 2 ATP + 3 H2O + NAD+ -> 2-Octaprenyl-3-methyl-5-hydroxy-6-methoxy-1,4-benzoquinol + 2 ADP + 3 H+ + NADH + 2 phosphate  (cytosol)

9. 3-Dimethylubiquinonol 3-methyltransferase (DMQMT), EC 2.1.1.64
   2-Octaprenyl-3-methyl-5-hydroxy-6-methoxy-1,4-benzoquinol + S-Adenosyl-L-methionine -> S-Adenosyl-L-homocysteine + H+ + Ubiquinol-8  (cytosol)

10. S-adenosylmethione:2-demthylmenaquinone methyltransferase (menaquinone 8) (AMMQT8r)
   2-Demethylmenaquinone 8 + S-Adenosyl-L-methionine <-> S-Adenosyl-L-homocysteine + H+ + Menaquinone 8  (cytosol)
   Genes: 882453.3.3782.peg

11. isochorismate synthase (ICHORS), EC 5.4.99.6
   chorismate <-> Isochorismate  (cytosol)
   Genes: 882453.3.714.peg or 882453.3.3045.peg

12. 2-succinyl-5-enolpyruvyl-6-hydroxy-3-cyclohexene-1-carboxylic-acid synthase (SEPHCHS), EC 2.2.1.9
   2-Oxoglutarate + H+ + Isochorismate -> 2-Succinyl-5-enolpyruvyl-6-hydroxy-3-cyclohexene-1-carboxylate + CO2  (cytosol)
   Genes: 882453.3.3044.peg

13. 2-succinyl-6-hydroxy-2,4-cyclohexadiene-1-carboxylate synthase (SHCHCS3), EC 4.2.99.20
   2-Succinyl-5-enolpyruvyl-6-hydroxy-3-cyclohexene-1-carboxylate -> 2-Succinyl-6-hydroxy-2,4-cyclohexadiene-1-carboxylate + Pyruvate  (cytosol)
   Genes: 882453.3.3043.peg

14. O-succinylbenzoate-CoA synthase (SUCBZS), EC 4.2.1.-
   2-Succinyl-6-hydroxy-2,4-cyclohexadiene-1-carboxylate -> H2O + o-Succinylbenzoate  (cytosol)
   Genes: 882453.3.3040.peg

15. o-succinylbenzoate-CoA ligase (SUCBZL), EC 6.2.1.26
   ATP + CoA + o-Succinylbenzoate -> AMP + Diphosphate + O-Succinylbenzoyl-CoA  (cytosol)
   Genes: 882453.3.3041.peg

16. 1,4-dihydroxy-2-naphthoyl-CoA synthase (DHNAS)
   H+ + O-Succinylbenzoyl-CoA -> 1,4-Dihydroxy-2-naphthoyl-CoA + H2O  (cytosol)
   Genes: BATR_RS14275 or (BATR_RS14495 or WP_003328768.1)

17. naphthoate synthase (NPHS), EC 4.1.3.36
   O-Succinylbenzoyl-CoA -> CoA + 1,4-Dihydroxy-2-naphthoate  (cytosol)
   Genes: 882453.3.3042.peg

18. 1,4-dihydroxy-2-naphthoate octaprenyltransferase (DHNAOT)
   1,4-Dihydroxy-2-naphthoate + all-trans-Octaprenyl diphosphate -> 2-Demethylmenaquinone 8 + CO2 + H+ + Diphosphate  (cytosol)
   Genes: 882453.3.2833.peg

Genes: 882453.3.3782.peg, 882453.3.2833.peg, BATR_RS14275, BATR_RS14495, WP_003328768.1, 882453.3.714.peg, 882453.3.3045.peg, 882453.3.3042.peg, 882453.3.3044.peg, 882453.3.3043.peg, 882453.3.3041.peg, 882453.3.3040.peg